Pseudomonas putida GB-1 SEED model (ModelSEED/ProjectNotebooks): Glycolysis and Gluconeogenesis
Organism: Pseudomonas putida
6 reactions and 6 genes.

- 2-Phospho-D-glycerate <=> H2O + Phosphoenolpyruvate in the cytosol. 2-Phospho-D-glycerate hydro-lyase (EC 4.2.1.11), encoded by peg.1158.
- H2O + D-fructose-1,6-bisphosphate => Phosphate + H+ + D-fructose-6-phosphate in the cytosol. D-Fructose-1,6-bisphosphate 1-phosphohydrolase (EC 3.1.3.11), encoded by peg.5058.
- 2-Phospho-D-glycerate <=> 3-Phosphoglycerate in the cytosol. 2-Phospho-D-glycerate 2,3-phosphomutase (EC 5.4.2.1), encoded by peg.5075.
- ATP + H+ + 3-Phosphoglycerate <=> ADP + 1,3-Bisphospho-D-glycerate in the cytosol. ATP:3-phospho-D-glycerate 1-phosphotransferase (EC 2.7.2.3), encoded by peg.4980.
- NAD + Phosphate + Glyceraldehyde3-phosphate <=> NADH + 1,3-Bisphospho-D-glycerate in the cytosol. D-Glyceraldehyde-3-phosphate:NAD+ oxidoreductase(phosphorylating) (EC 1.2.1.12), encoded by peg.1002.
- NADPH + 1,3-Bisphospho-D-glycerate => NADP + Phosphate + Glyceraldehyde3-phosphate in the cytosol. D-Glyceraldehyde-3-phosphate:NADP+ oxidoreductase(phosphorylating) (EC 1.2.1.12), encoded by peg.1677.

Genes: peg.1002, peg.1158, peg.5058, peg.5075, peg.1677, peg.4980